AGORA2 Escherichia coli EC4437: Methane metabolism
Organism: Escherichia coli EC4437
5 reactions and 6 genes.

- D-arabino-6-Phospho-hex-3-ulose <-> D-Fructose 6-phosphate in the cytosol. 6-phospho-3-hexuloisomerase (EC 5.3.1.27), encoded by WP_001149589.1 or ECEC4437_RS03905.
- alpha,beta-Dihydroxyethyl-ThDP + formaldehyde <-> glycerone + H+ + Thiamine diphosphate in the cytosol. alpha,beta-Dihydroxyethyl-TPP:formaldehyde glycolaldehydetransferase, encoded by WP_000006821.1.
- formaldehyde + D-xylulose 5-phosphate(2-) <-> glycerone + Glyceraldehyde 3-phosphate in the cytosol. D-Xylulose-5-phosphate:formaldehyde glycolaldehydetransferase, encoded by WP_000006821.1.
- hydroxymethylglutathione + NAD+ <-> S-formylglutathionate(1-) + H+ + NADH in the cytosol. formaldehyde dehydrogenase (EC 1.1.1, 1.1.1.284), encoded by WP_000842102.1 or ECEC4437_RS22425.
- S-(hydroxymethyl)glutathione(1-) + NADP+ <-> S-formylglutathionate(1-) + H+ + NADPH in the cytosol. S-(hydroxymethyl)glutathione:NADP+ oxidoreductase (EC 1.1.1.284), encoded by WP_000646142.1 or (WP_000842102.1 or ECEC4437_RS22425).

Genes: WP_001149589.1, ECEC4437_RS03905, WP_000006821.1, WP_000842102.1, ECEC4437_RS22425, WP_000646142.1